# Histidine metabolism - Escherichia coli O7:K1 IAI39 (ExPEC)
KEGG pathway ect00340
Organism: Escherichia coli O7:K1 IAI39 (ExPEC) (Prokaryotes > Bacteria > Enterobacteria > Escherichia)
The steps and any description are KEGG's general ones. This genome's genes are matched to them by orthology.
Class: Metabolism > Amino acid metabolism

## Histidine biosynthesis, PRPP => histidine (module M00026, complete in this genome)
Step 1: 5-Phospho-alpha-D-ribose 1-diphosphate <=> 1-(5-Phospho-D-ribosyl)-ATP. 1-(5-Phospho-D-ribosyl)-ATP + Diphosphate <=> ATP + 5-Phospho-alpha-D-ribose 1-diphosphate (R01071, EC 2.4.2.17). Catalysed by ATP phosphoribosyltransferase: hisG (ECIAI39_0999).
Step 2: 1-(5-Phospho-D-ribosyl)-ATP => Phosphoribosyl-AMP. 1-(5-Phospho-D-ribosyl)-ATP + H2O <=> Phosphoribosyl-AMP + Diphosphate (R04035, EC 3.6.1.31). Catalysed by phosphoribosyl-AMP cyclohydrolase / phosphoribosyl-ATP pyrophosphohydrolase: hisI (ECIAI39_0992).
Step 3: Phosphoribosyl-AMP => 5-(5-Phospho-D-ribosylaminoformimino)-1-(5-phosphoribosyl)-imidazole-4-carboxamide. Phosphoribosyl-AMP + H2O <=> 5-(5-Phospho-D-ribosylaminoformimino)-1-(5-phosphoribosyl)-imidazole-4-carboxamide (R04037, EC 3.5.4.19). Catalysed by phosphoribosyl-AMP cyclohydrolase / phosphoribosyl-ATP pyrophosphohydrolase: hisI.
Step 4: 5-(5-Phospho-D-ribosylaminoformimino)-1-(5-phosphoribosyl)-imidazole-4-carboxamide <=> N-(5'-Phospho-D-1'-ribulosylformimino)-5-amino-1-(5''-phospho-D-ribosyl)-4-imidazolecarboxamide (R04640, EC 5.3.1.16). Catalysed by phosphoribosylformimino-5-aminoimidazole carboxamide ribotide isomerase: hisA (ECIAI39_0994).
Step 5: N-(5'-Phospho-D-1'-ribulosylformimino)-5-amino-1-(5''-phospho-D-ribosyl)-4-imidazolecarboxamide => D-erythro-1-(Imidazol-4-yl)glycerol 3-phosphate. N-(5'-Phospho-D-1'-ribulosylformimino)-5-amino-1-(5''-phospho-D-ribosyl)-4-imidazolecarboxamide + L-Glutamine <=> D-erythro-1-(Imidazol-4-yl)glycerol 3-phosphate + 1-(5'-Phosphoribosyl)-5-amino-4-imidazolecarboxamide + L-Glutamate (R04558, EC 4.3.2.10). Catalysed by imidazole glycerol-phosphate synthase subunit HisF: hisF (ECIAI39_0993); imidazole glycerol-phosphate synthase subunit HisH: hisH (ECIAI39_0995).
Step 6: D-erythro-1-(Imidazol-4-yl)glycerol 3-phosphate => 3-(Imidazol-4-yl)-2-oxopropyl phosphate. D-erythro-1-(Imidazol-4-yl)glycerol 3-phosphate <=> 3-(Imidazol-4-yl)-2-oxopropyl phosphate + H2O (R03457, EC 4.2.1.19). Catalysed by imidazoleglycerol-phosphate dehydratase / histidinol-phosphatase: hisB (ECIAI39_0996).
Step 7: 3-(Imidazol-4-yl)-2-oxopropyl phosphate <=> L-Histidinol phosphate. L-Histidinol phosphate + 2-Oxoglutarate <=> 3-(Imidazol-4-yl)-2-oxopropyl phosphate + L-Glutamate (R03243, EC 2.6.1.9). Catalysed by histidinol-phosphate aminotransferase: hisC (ECIAI39_0997).
Step 8: L-Histidinol phosphate => L-Histidinol. L-Histidinol phosphate + H2O <=> L-Histidinol + Orthophosphate (R03013, EC 3.1.3.15). Catalysed by imidazoleglycerol-phosphate dehydratase / histidinol-phosphatase: hisB.
Step 9: L-Histidinol => L-Histidinal. L-Histidinol + NAD+ <=> L-Histidinal + NADH + H+ (R03012, EC 1.1.1.23). Catalysed by histidinol dehydrogenase: hisD (ECIAI39_0998).
Step 10: L-Histidinal => L-Histidine. L-Histidinal + H2O + NAD+ <=> L-Histidine + NADH + H+ (R01163, EC 1.1.1.23). Catalysed by histidinol dehydrogenase: hisD.

## Histidine degradation, histidine => N-formiminoglutamate => glutamate (module M00045, complete in this genome)
Step 1: L-Histidine => Urocanate. L-Histidine <=> Urocanate + Ammonia (R01168, EC 4.3.1.3). Catalysed by histidine ammonia-lyase: hutH (ECIAI39_0694).
Step 2: Urocanate => 4-Imidazolone-5-propanoate. 4-Imidazolone-5-propanoate <=> Urocanate + H2O (R02914, EC 4.2.1.49). Catalysed by urocanate hydratase: hutU (ECIAI39_0688).
Step 3: 4-Imidazolone-5-propanoate => N-Formimino-L-glutamate. 4-Imidazolone-5-propanoate + H2O <=> N-Formimino-L-glutamate (R02288, EC 3.5.2.7). Catalysed by imidazolonepropionase: hutI (ECIAI39_0691).
Step 4: N-Formimino-L-glutamate => N-Formyl-L-glutamate. Reaction R02286. No gene is listed for this step.
Step 5: N-Formyl-L-glutamate => L-Glutamate. Reaction R00525. No gene is listed for this step.
Alternative to steps 4-5: N-Formimino-L-glutamate => L-Glutamate. N-Formimino-L-glutamate + H2O <=> L-Glutamate + Formamide (R02285, EC 3.5.3.8). Catalysed by formiminoglutamase: hutG (ECIAI39_0692).

## Further reactions
L-Glutamate + L-Cysteine => gamma-L-Glutamyl-L-cysteine. ATP + L-Glutamate + L-Cysteine <=> ADP + Orthophosphate + gamma-L-Glutamyl-L-cysteine (R00894, EC 6.3.2.2). Catalysed by glutamate---cysteine ligase: gshA (ECIAI39_2878).

## Modules complete in this genome
Histidine biosynthesis, PRPP => histidine (M00026)
Histidine degradation, histidine => N-formiminoglutamate => glutamate (M00045)
